Pathway: Biotin metabolism - Staphylococcus aureus subsp. aureus ECT-R 2 (MSSA)
KEGG pathway suc00780
Organism: Staphylococcus aureus subsp. aureus ECT-R 2 (MSSA) (Prokaryotes > Bacteria > Bacilli > Staphylococcus)
Projected from a reference pathway through KEGG orthologs, so not all of it need apply to this organism.
Class: Metabolism > Metabolism of cofactors and vitamins

Biotin (vitamin H or vitamin B7) is the essential cofactor of biotin-dependent carboxylases, such as pyruvate carboxylase and acetyl-CoA carboxylase. Mammals cannot synthesize biotin, while in bacteria, fungi, and plants it is synthesized from pimelate thioester through different pathways. In E. coli and many organisms, pimelate thioester is derived from malonyl-ACP. The pathway starts with the methylation to malonyl-ACP methyl ester, followed by the fatty acid chain elongation cycle to form pimeloyl-ACP methyl ester, which is then demethylated to form pimeloyl-ACP. Pimeloyl-ACP is converted to biotin through the final four steps in the biotin bicyclic ring assembly, which are conserved among biotin-producing organisms. In B. subtilis, biotin is derived from pimeloyl-ACP formed by oxidative cleavage of long-chain acyl-ACPs. Some bacteria synthesize biotin from pimeloyl-CoA derived from pimelate. Biotin is covalently attached to biotin-dependent carboxylase by biotin protein ligase, also known as holocarboxylase synthase in mammals, to form an active holocarboxylase. After degradation of the biotinylated carboxylase into biocytin, it is further degraded by biotinidase to release free biotin, which is recycled in holocarboxylase synthesis. Biotin is catabolized by beta-oxidation of the valeric acid side chain or oxidation of sulfur in the heterocyclic ring.

## Biotin biosynthesis, pimeloyl-ACP/CoA => biotin (module M00123, complete in this genome)
1. Pimeloyl-[acyl-carrier protein] => 8-Amino-7-oxononanoate. Pimeloyl-[acyl-carrier protein] + L-Alanine <=> 8-Amino-7-oxononanoate + Acyl-carrier protein + CO2 (R10124, EC 2.3.1.47). Catalysed by 8-amino-7-oxononanoate synthase: ECTR2_2283.
2. New starting compound: Pimeloyl-CoA => 8-Amino-7-oxononanoate. Pimeloyl-CoA + L-Alanine <=> 8-Amino-7-oxononanoate + CoA + CO2 (R03210, EC 2.3.1.47). Catalysed by 8-amino-7-oxononanoate synthase: ECTR2_2283.
3. 8-Amino-7-oxononanoate => 7,8-Diaminononanoate. S-Adenosyl-L-methionine + 8-Amino-7-oxononanoate <=> S-Adenosyl-4-methylthio-2-oxobutanoate + 7,8-Diaminononanoate (R03231, EC 2.6.1.62). Catalysed by adenosylmethionine---8-amino-7-oxononanoate aminotransferase: bioA (ECTR2_2285).
4. 7,8-Diaminononanoate => Dethiobiotin. ATP + 7,8-Diaminononanoate + CO2 <=> ADP + Orthophosphate + Dethiobiotin (R03182, EC 6.3.3.3). Catalysed by dethiobiotin synthetase: bioD (ECTR2_2286).
5. Dethiobiotin => Biotin. Dethiobiotin + Sulfur donor + 2 S-Adenosyl-L-methionine + 2 e- + 2 H+ <=> Biotin + 2 L-Methionine + 2 5'-Deoxyadenosine (R01078, EC 2.8.1.6). Catalysed by biotin synthase: bioB (ECTR2_2284).

## Pimeloyl-ACP biosynthesis, BioC-BioH pathway, malonyl-ACP => pimeloyl-ACP (module M00572, partly present)
1. Malonyl-[acyl-carrier protein] => Malonyl-[acp] methyl ester. Reaction R09543. No gene is listed for this step.
2. Malonyl-[acp] methyl ester => 3-Ketoglutaryl-[acp] methyl ester. Malonyl-[acp] methyl ester + Malonyl-[acyl-carrier protein] <=> 3-Ketoglutaryl-[acp] methyl ester + CO2 + Acyl-carrier protein (R10115, EC 2.3.1.179). Catalysed by 3-oxoacyl-[acyl-carrier-protein] synthase II: fabF (ECTR2_839).
3. 3-Ketoglutaryl-[acp] methyl ester => 3-Hydroxyglutaryl-[acp] methyl ester. 3-Ketoglutaryl-[acp] methyl ester + NADPH + H+ <=> 3-Hydroxyglutaryl-[acp] methyl ester + NADP+ (R10116, EC 1.1.1.100). Catalysed by 3-oxoacyl-[acyl-carrier protein] reductase: fabG (ECTR2_1087), ECTR2_1136.
4. 3-Hydroxyglutaryl-[acp] methyl ester => Enoylglutaryl-[acp] methyl ester. 3-Hydroxyglutaryl-[acp] methyl ester <=> Enoylglutaryl-[acp] methyl ester + H2O (R10117, EC 4.2.1.59). Catalysed by 3-hydroxyacyl-[acyl-carrier-protein] dehydratase: fabZ (ECTR2_1955).
5. Enoylglutaryl-[acp] methyl ester => Glutaryl-[acp] methyl ester. Enoylglutaryl-[acp] methyl ester + NADPH + H+ <=> Glutaryl-[acp] methyl ester + NADP+ (R10118, EC 1.3.1.10). Catalysed by enoyl-[acyl-carrier protein] reductase I: ECTR2_865.
6. Glutaryl-[acp] methyl ester => 3-Ketopimeloyl-[acp] methyl ester. Glutaryl-[acp] methyl ester + Malonyl-[acyl-carrier protein] <=> 3-Ketopimeloyl-[acp] methyl ester + CO2 + Acyl-carrier protein (R10119, EC 2.3.1.179). Catalysed by 3-oxoacyl-[acyl-carrier-protein] synthase II: fabF.
7. 3-Ketopimeloyl-[acp] methyl ester => 3-Hydroxypimeloyl-[acp] methyl ester. 3-Ketopimeloyl-[acp] methyl ester + NADPH + H+ <=> 3-Hydroxypimeloyl-[acp] methyl ester + NADP+ (R10120, EC 1.1.1.100). Catalysed by 3-oxoacyl-[acyl-carrier protein] reductase: fabG, ECTR2_1136.
8. 3-Hydroxypimeloyl-[acp] methyl ester => Enoylpimeloyl-[acp] methyl ester. 3-Hydroxypimeloyl-[acp] methyl ester <=> Enoylpimeloyl-[acp] methyl ester + H2O (R10121, EC 4.2.1.59). Catalysed by 3-hydroxyacyl-[acyl-carrier-protein] dehydratase: fabZ.
9. Enoylpimeloyl-[acp] methyl ester => Pimeloyl-[acyl-carrier protein] methyl ester. Enoylpimeloyl-[acp] methyl ester + NADPH + H+ <=> Pimeloyl-[acyl-carrier protein] methyl ester + NADP+ (R10122, EC 1.3.1.10). Catalysed by enoyl-[acyl-carrier protein] reductase I: ECTR2_865.
10. Pimeloyl-[acyl-carrier protein] methyl ester => Pimeloyl-[acyl-carrier protein]. Reaction R09725. No gene is listed for this step.

## Further reactions
Pimelate => Pimeloyl-CoA. ATP + Pimelate + CoA <=> AMP + Diphosphate + Pimeloyl-CoA (R03209, EC 6.2.1.14). Catalysed by 6-carboxyhexanoate--CoA ligase: ECTR2_2282.
8-Amino-7-(carboxyamino)nonanoate => Dethiobiotin. 8-Amino-7-(carboxyamino)nonanoate + ATP <=> Dethiobiotin + ADP + Orthophosphate (R12934, EC 6.3.3.3). Catalysed by dethiobiotin synthetase: bioD.
Biotin => Biotinyl-5'-AMP. ATP + Biotin <=> Diphosphate + Biotinyl-5'-AMP (R01074, EC 6.3.4.15). Catalysed by BirA family transcriptional regulator, biotin operon repressor / biotin---[acetyl-CoA-carboxylase] ligase: ECTR2_1310.
Biotinyl-5'-AMP => Holo-[carboxylase]. Biotinyl-5'-AMP + Apo-[carboxylase] <=> AMP + Holo-[carboxylase] (R05145, EC 6.3.4.15). Catalysed by BirA family transcriptional regulator, biotin operon repressor / biotin---[acetyl-CoA-carboxylase] ligase: ECTR2_1310.

## Modules complete in this genome
Biotin biosynthesis, pimeloyl-ACP/CoA => biotin (M00123)
Biotin biosynthesis, BioW pathway, pimelate => pimeloyl-CoA => biotin (M00577)
